Cardiolipin Biosynthesis CL(i-13:0/17:0/i-18:0/a-21:0) (SMP0690574)

Organism: Rattus norvegicus
Category: Metabolite Pathway / Metabolic
Propagated by homology from SMP0237332

Description:
Cardiolipin (CL) is an important component of the inner mitochondrial membrane where it constitutes about 20% of the total lipid composition. It is essential for the optimal function of numerous enzymes that are involved in mitochondrial energy metabolism (Wikipedia). Cardiolipin biosynthesis occurs mainly in the mitochondria, but there also exists an alternative synthesis route for CDP-diacylglycerol that takes place in the endoplasmic reticulum. This second route may supplement this pathway. All membrane-localized enzymes are coloured dark green in the image. First, dihydroxyacetone phosphate (or glycerone phosphate) from glycolysis is used by the cytosolic enzyme glycerol-3-phosphate dehydrogenase [NAD(+)] to synthesize sn-glycerol 3-phosphate. Second, the mitochondrial outer membrane enzyme glycerol-3-phosphate acyltransferase esterifies an acyl-group to the sn-1 position of sn-glycerol 3-phosphate to form 1-acyl-sn-glycerol 3-phosphate (lysophosphatidic acid or LPA). Third, the enzyme 1-acyl-sn-glycerol-3-phosphate acyltransferase converts LPA into phosphatidic acid (PA or 1,2-diacyl-sn-glycerol 3-phosphate) by esterifying an acyl-group to the sn-2 position of the glycerol backbone. PA is then transferred to the inner mitochondrial membrane to continue cardiolipin synthesis. Fourth, magnesium-dependent phosphatidate cytidylyltransferase catalyzes the conversion of PA into CDP-diacylglycerol. Fifth, CDP-diacylglycerol--glycerol-3-phosphate 3-phosphatidyltransferase synthesizes phosphatidylglycerophosphate (PGP). Sixth, phosphatidylglycerophosphatase and protein-tyrosine phosphatase dephosphorylates PGP to form phosphatidylglycerol (PG). Last, cardiolipin synthase catalyzes the synthesis of cardiolipin by transferring a phosphatidyl group from a second CDP-diacylglycerol to PG. It requires a divalent metal cation cofactor.

References:
PMID 15057822, PMID 22673903, PMID 15489334, PMID 15632090